KpSC_pan_metabolic_model_v2 (lazzarigioele/paper_gempipe), a genome-scale metabolic model of Klebsiella pneumoniae subsp. pneumoniae MGH 78578: subsystems with one or two reactions
The model file names no subsystems; reactions are grouped by the subsystem or pathway that their identifiers have in BiGG, VMH, KEGG or MetaCyc, so a group may be only a fragment of its pathway.

Alternate Carbon
- Trans-Aconitate ⇌ Cis-Aconitate in the cytosol. Aconitate isomerase (spontaneous) (EC 5.3.3.7), encoded by KPN_SPONT.
- Trans-Aconitate + S-Adenosyl-L-methionine → E-3-carboxy-2-pentenedioate 6-methyl ester + S-Adenosyl-L-homocysteine in the cytosol. Trans-aconitate methyltransferase (EC 2.1.1.144), encoded by KPN_01646.

Cofactor and Prosthetic Group Biosynthesis, Porphyrin and Chlorophyll Metabolism
- Reduced FMN + H2O + O2 → 5,6-Dimethylbenzimidazole + 1,2-Dioxopropanoic acid + D-Erythrose 4-phosphate + Urea in the cytosol. Cobalamin biosynthesis, no gene assigned.

ROS Detoxification
- 2 Hydrogen peroxide → 2 H2O + O2 in the cytosol. Catalase (EC 1.11.1.21, 1.11.1.6), encoded by katE or KPN_01819 or 16703_7_37_05774.
- 2 H+ + 2 Superoxide anion → Hydrogen peroxide + O2 in the cytosol. Superoxide dismutase (EC 1.15.1.1), encoded by sodA or sodB.

Sulfite metabolism
- Hydrogen cyanide + Thiosulfate → H+ + Sulfite + Thiocyanate in the cytosol. Cyanide sulfurtransferase (EC 2.8.1.1), encoded by glpE.

Phenylacetyl-CoA pathway
- 1,2-Dihydroxy-1,2-dihydrophenylacetyl-CoA + CoA + 2 H2O → (3S)-3-Hydroxyadipyl-CoA + Acetyl-CoA + Hydrogen + H+ in the cytosol. 1,2-Dihydroxy-1,2-dihydrophenylacetyl-CoA Hydratase/Isomerase/Ketothiolase complex, encoded by paaJ and paaZ and paaG.
- (3S)-3-Hydroxyadipyl-CoA → Hydrogen + 3-Oxoadipyl-CoA in the cytosol. 3-hydroxyadipyl-CoA dehydrogenase, encoded by paaH and paaF.

Inositol Metabolism
- D-2,3-Diketo 4-deoxy-epi-inositol + H2O → 2-Deoxy-5-keto-D-gluconic acid + H+ in the cytosol. D-2,3-Diketo 4-deoxy-epi-inositol dehydratase (EC 3.7.1), encoded by KPN_04671 and KPN_04674.
- CoA + Malonate semialdehyde + NAD+ → Acetyl-CoA + CO2 + NADH in the cytosol. Methylmalonate-semialdehyde dehydrogenase (malonic semialdehyde) (EC 1.2.1.18, 1.2.1.27), encoded by KPN_04670 or 16870_7_82_02743.

superoxide radicals degradation
- 2 H+ + 2 Superoxide anion → Hydrogen peroxide + O2 in the periplasm. Superoxide dismutase (EC 1.15.1.1), encoded by sodC.

Thiamine metabolism
- H2O + Thiamin → 4-Amino-5-hydroxymethyl-2-methylpyrimidine + 4-Methyl-5-(2-hydroxyethyl)-thiazole + H+ in the cytosol. Thiaminase (EC 3.5.99.2), encoded by KPN_01799.
- ATP + Thiamine diphosphate → ADP + Thiamin triphosphate in the cytosol. Thiamine diphosphate kinase (EC 2.7.4.15, 2.7.6.2), encoded by adk.

UREA CYCLE
- H2O + 2 H+ + Urea → CO2 + 2 Ammonium in the cytosol. Urease (EC 3.5.1.5), encoded by (KPN_03466 and KPN_03467 and KPN_03465) or (Klebsiella_pneumoniae_kppr1.contigset_00973 and 16703_5_13_01602 and Klebsiella_pneumoniae_KSB2_8B_00797).
- (S)-2-Aminobutanoate + 2-Oxoglutarate ⇌ 2-Oxobutanoate + L-Glutamate in the cytosol. Alanine Transaminase (EC 2.6.1.42), encoded by ilvE.

Nucleotides and nucleic acids
- 2 H2O + O2 + Urate → Allantoin + CO2 + Hydrogen peroxide in the cytosol. Uricase (EC 1.7.3.3), encoded by KPN_01663 and KPN_01666 and KPN_01665 and KPN_01788.
- H+ + Nebularine + Phosphate ⇌ Purine + Alpha-D-Ribose 1-phosphate in the cytosol. Purine nucleoside phosphorylase nebularine (EC 2.4.2.1), encoded by deoD.

Aromatic Compounds Degradation, Phenylacetyl CoA Catabolom
- H+ + Phenylpyruvate → CO2 + Phenylacetaldehyde in the cytosol. Phenylpyruvate decarboxylase (EC 4.1.1.-, 4.1.1.43), encoded by KPN_03848.

Polycyclic aromatic hydrocarbon degradation
- 1-Hydroxy-2-naphthoate + H+ + NADH + O2 ⇌ CO2 + H2O + NAD+ + Naphthalene-1,2-diol in the cytosol. 1-hydroxy-2-naphthoate oxidoreductase (NADH), encoded by Klebsiella_variicola_INF154_01618.

Alternate Carbon and Nitrogen source, Hydroxy proline metabolism
- 1 pyrroline 4 hydroxy 2 carboxylate + H2O + H+ → 2 5 Dioxopentanoate + Ammonium in the cytosol. 1 Pyrroline 4 hydroxy 2 carboxylate aminohydrolase decyclizing, encoded by 16703_5_14_04599.
- Trans 4 Hydroxy L proline ⇌ Cis 4 Hydroxy D proline in the cytosol. 4 hydroxyproline epimerase, encoded by Klebsiella_variicola_KSB1_8J_04326.

Fatty Acid Metabolism
- Cis cis dodedec 3 6 dienoyl CoA → Trans cis dodedec 2 6 dienoyl CoA in the cytosol. Cis trans isomerization cis trans isomerization 3Z 6Z dodec dienoyl CoA, encoded by fadB.

Styrene degradation
- H2O + Phenylacetonitrile ⇌ 2 Phenylacetamide in the cytosol. 2-phenylacetamide hydro-lyase (nitrile-forming), encoded by Klebsiella_variicola_KSB2_3A_02578 and Klebsiella_variicola_KSB2_3A_02579.
- Acrylamide + H2O + H+ → Acrylic acid + Ammonium in the cytosol. R311-RXN (EC 3.5.1.4), encoded by KPN_00900 or 16852_1_32_05312 or K_variicola_variicola_At-22_03211 or Klebsiella_variicola_KSB1_9F_02671 or KPN_01770 or Klebsiella_pneumoniae_INF201_05003 or Klebsiella_pneumoniae_KSB1_6F_04856 or Klebsiella_pneumoniae_INF341_01716 or K_quasi_simil_SB610_05358.

Urea cycle and metabolism of amino groups
- 4-Aminobutanal + H2O + NADP+ → 4-Aminobutanoate + 2 H+ + NADPH in the cytosol. 4-Aminobutyraldehyde:NAD+ oxidoreductase (EC 1.2.1.3), encoded by 16852_1_74_04792.

Lysine biosynthesis
- L-Aspartate 4-semialdehyde + H+ + Pyruvate → H2O + (2S,4S)-4-Hydroxy-2,3,4,5-tetrahydrodipicolinate in the cytosol. 4-hydroxy-tetrahydrodipicolinate synthase, encoded by Klebsiella_pneumoniae_INF144_02506 or dapA or Klebsiella_variicola_INF022_05217.

Alternate Carbon and Nitrogen source, Ectoine Metabolism
- L Ectoine + H2O → N alpha AcetylL 2 4 diaminobutyrate in the cytosol. Ectoine hydrolase, encoded by K_pneumoniae_AR_0139_05702.
- N alpha AcetylL 2 4 diaminobutyrate + H2O → L-2,4-Diaminobutanoate + Acetate + H+ in the cytosol. N acetyl diamonbutyric acid acylase, encoded by Klebsiella_variicola_KSB2_3A_04625.

Lipids
- NAD+ + Palmitoyl-CoA (n-C16:0CoA) → H+ + Trans-Hexadec-2-enoyl-CoA + NADH in the cytosol. Acyl-CoA dehydrogenase (hexadecanoyl-CoA), encoded by fadE.

Riboflavin metabolism
- FMN + H2O → Phosphate + Riboflavin in the cytosol. Acid phosphatase (FMN) (EC 3.1.3.102, 3.1.3.2), encoded by KPN_04311 or cof or KPN_00875.

Pyruvate Met
- Acetyl phosphate + H2O → Acetate + H+ + Phosphate in the cytosol. Acylphosphatase (2) (EC 3.6.1.7), encoded by KPN_01004.

aminophosphonate metabolism
- 2-Aminoethylphosphonate + Pyruvate → Phosphonoacetaldehyde + L-Alanine in the cytosol. 2 aminoethylphosphonate pyruvate transaminase (EC 2.6.1.37), encoded by KPN_04063.
- Phosphonoacetaldehyde + H2O → Acetaldehyde + Phosphate in the cytosol. Phosphonoacetaldehyde hydrolase (EC 3.11.1.1), encoded by KPN_04064.

Complex Alcohol Metabolism
- H+ + NADH + Phenylacetaldehyde → 2 phenylethanol + NAD+ in the cytosol. Aldehyde dehydrogenase 2 phenylethanol NAD (EC 1.1.1.1, 1.1.1.90), encoded by Klebsiella_variicola_KSB2_3A_05265 or KPN_01945.

Redox Metabolism
- Hydrogen peroxide + Methanol → Formaldehyde + 2 H2O in the cytosol. Peroxidase (multiple substrates) (EC 1.11.1.21, 1.11.1.6, 1.11.1.7), encoded by KPN_01819 or katE or 16703_7_37_05774 or 16852_1_20_00394.
- Formaldehyde + H2O + NAD+ → Formate + 2 H+ + NADH in the cytosol. Aldehyde dehydrogenase formaldehyde NAD (EC 1.2.1.46), encoded by 18090_3_13_04840.

Alternate Carbon and Nitrogen source, Nucleotide Metabolism
- Allantoin (alltn__R_c) ⇌ Allantoin (alltn_c) in the cytosol. Allantoin Racemase, encoded by KPN_01788.

Peptidoglycan biosynthesis
- N-Acetyl-D-muramoyl-L-alanine + H2O → N-Acetyl-D-muramoate + L-Alanine in the cytosol. N-acetylmuramoyl-L-alanine amidase (EC 3.5.1.28), encoded by KPN_00900 or Klebsiella_variicola_INF345_02119 or amiA or amiC or amiB.

Cofactor biosynthesis: Thiamine (B1)
- 5-amino-1-(5-phospho-D-ribosyl)imidazole + S-Adenosyl-L-methionine → 4-Amino-2-methyl-5-phosphomethylpyrimidine + Carbon monoxide + 5'-Deoxyadenosine + Formate + 2 H+ + L-Methionine in the cytosol. 4-amino-2-methyl-5-phosphomethylpyrimidine synthetase, encoded by thiC.

Cofactor biosynthesis: Vitamin B6
- H+ + NAD+ + O-Phospho-4-hydroxy-L-threonine ⇌ 2-Amino-3-phosphonopropanoate + NADH in the cytosol. 4-hydroxythreonine-4-phosphate dehydrogenase, encoded by Klebsiella_pneumoniae_kppr1.contigset_04175 or pdxA.
- 2-Amino-3-phosphonopropanoate → 3-Amino-2-oxopropyl phosphate + CO2 + H+ in the cytosol. 2-Amino-3-oxo-4-phosphonooxybutyrate decarboxylation (spontaneous), encoded by pdxA.

beta-Alanine metabolism
- 2-Oxoglutarate + Beta-Alanine ⇌ L-Glutamate + Malonate semialdehyde in the cytosol. 3-Aminopropanoate:2-oxoglutarate aminotransferase (c), encoded by KPN_03825 or 16852_1_74_04800 or gabT.
- 1 3 Diaminopropane + H2O + O2 → 3 Aminopropanal + Hydrogen peroxide + Ammonium in the periplasm. 1,3-Diaminopropane oxidase (periplasm), encoded by tynA.

Murein lpp biosynthesis
- Diglyceride Braun prolipoprotein [cytosol] + H2O [cytosol] → Braun apolipoprotein [periplasm] + Braun lipoprotein signal peptide [periplasm]. Lpp signal peptidase - murein, encoded by KPN_00022.
- Lipoprotein + Two linked disacharide pentapeptide murein units (uncrosslinked, middle of chain) → D-Alanine + Braun lipoprotein conjugated with murein in the periplasm. L D-transpeptidase, encoded by KPN_00849 or KPN_01111 or KPN_02135.

Sulfur metabolism
- Aryl sulfate + H2O → 2 H+ + Phenol + Sulfate in the cytosol. Aryl-sulfate sulfohydrolase, encoded by KPN_00527.
- Dimethyl sulfone + 2 Reduced FMN + 2 O2 → Formaldehyde + 2 FMN + 2 H2O + H+ + Methanesulfonate in the cytosol. FMNH2 dependent dimethylsulfone monooxygenase, encoded by 16703_5_45_02078.

Nicotinate and nicotinamide metabolism
- L-Aspartate + NADP+ → 2 H+ + Iminoaspartate + NADPH in the cytosol. L-aspartate oxidase (EC 1.4.1.21), encoded by KPN_03362.
- H2O + N Ribosylnicotinamide → H+ + Nicotinamide + D-Ribose in the cytosol. N-ribosylnicotinamide ribohydrolase, encoded by rihC or 16870_8_26_03861 or 16703_7_80_04950 or KPN_01912 or 16703_7_80_04976.

Stilbene, coumarine and lignin biosynthesis
- Cis-beta-D-Glucosyl-2-hydroxycinnamate + H2O → Cis-2-Hydroxy cinnamate + D-Glucose + H+ in the cytosol. Beta-D-Glucosyl-2-coumarinate glucohydrolase (EC 3.2.1.21), encoded by 16870_7_82_04749 or AUSMDU00003506_S45_L999_02771 or bglX or Klebsiella_pneumoniae_INF079_01123.

Atrazine degradation
- Biuret + H2O → Allophanate + Ammonium in the cytosol. Biuret Amidohydrolase, encoded by Klebsiella_pneumoniae_INF319_05554 or 16870_7_27_05530 or Klebsiella_pneumoniae_INF319_05552.

Other function
- H2O + Penicillin → H+ + Penicilloic acid in the cytosol. Beta lactamase (EC 3.5.2.6), encoded by 16870_8_1_04918 or K_pneumoniae_NJST258-1_05303 or K_pneumoniae_AR_0148_05297 or Klebsiella_pneumoniae_INF310_05760 or Klebsiella_pneumoniae_INF310_05448 or Klebsiella_pneumoniae_INF359_05092 or K_pneumoniae_AR_0107_05380 or K_pneumoniae_AR_0126_05286 or Klebsiella_variicola_INF345_05535 or KPN_01607 or Klebsiella_pneumoniae_INF310_05444 or 16870_8_84_05068 or Klebsiella_variicola_INF345_05530 or Klebsiella_pneumoniae_INF359_05109 or Klebsiella_pneumoniae_KSB2_2B_05100.

Chloroalkane and chloroalkene degradation
- cis-3-Chloro-2-propene-1-ol + NAD+ → cis-3-Chloroallyl aldehyde + H+ + NADH in the cytosol. Cis-3-chloro-2-propene-1-ol Oxidoreductase, encoded by Klebsiella_variicola_INF336_05720 or KPN_01952 or adhE or adhP or dhaT.
- NAD+ + trans-3-Chloro-2-propene-1-ol → H+ + NADH + trans-3-Chloroallyl aldehyde in the cytosol. Trans-3-Chloro-2-propene-1-ol Oxidoreductase, encoded by Klebsiella_variicola_INF336_05720 or KPN_01952 or adhE or adhP or dhaT.

Tropane, piperidine and pyridine alkaloid biosynthesis
- 1,5-Diaminopentane + H2O + O2 → 5-Aminopentanal + Hydrogen peroxide + H+ + Ammonium in the cytosol. Cadaverine Oxidase, encoded by tynA.

Cell Envelope Biosynthesis, Cellulose Metabolism
- H2O [cytosol] + 4 UDPglucose [cytosol] → Cellulose (n=4 repeating units) [periplasm] + 4 H+ [cytosol] + 4 UDP [cytosol]. Cellulose synthase UDP forming, encoded by (KPN_03880 and KPN_03883 and KPN_03882) or (KPN_03893 and 16852_1_14_05388 and 16852_1_14_05239).

Cholesterol degradation
- Chsterol c + O2 → Cholest-4-en-3-one + Hydrogen peroxide in the cytosol. Cholesterol Oxidase, encoded by AH0360_C4PNMANXX_GTAGAGGA-AAGGAGTA_L006_00550 or AH0360_C4PNMANXX_GTAGAGGA-AAGGAGTA_L006_00551.

Nucleotide Metabolism
- ATP + Ammonium + UTP → ADP + CTP + 2 H+ + Phosphate in the cytosol. CTP synthase NH3 (EC 6.3.4.2), encoded by pyrG.
- 5-Methylcytosine + H2O + H+ → Ammonium + Thymine in the cytosol. 5-Methylcytosine aminohydrolase (EC 3.5.4.1), encoded by KPN_00632 or codA or K_quasi_simil_SB610_05367 or KPN_02036.

D-Glutamine and D-glutamate metabolism
- D-Glutamate → 5-Oxoproline + H2O in the cytosol. D-glutamate hydro-lyase (cyclizing; 5-oxo-D-proline-forming), encoded by Klebsiella_pneumoniae_INF310_04099 or Klebsiella_pneumoniae_INF310_04097 or Klebsiella_pneumoniae_INF361_05108.

Folate biosynthesis
- Folate + H+ + NADH → 7,8-Dihydrofolate + NAD+ in the cytosol. Dihydrofolate:NAD+ oxidoreductase (EC 1.5.1.3), encoded by K_pneumoniae_AR_0117_05442 or folA or Klebsiella_pneumoniae_KSB1_5B_05150 or Klebsiella_pneumoniae_INF102_05278 or K_pneumoniae_SB612_05444 or Klebsiella_pneumoniae_INF350_05083 or Klebsiella_pneumoniae_INF164_05185 or K_pneumoniae_AR_0117_05015 or Klebsiella_pneumoniae_INF310_05437.
- 2 Amino 4 hydroxy 6 hydroxymethyl 7 8 dihydropteridine + 4-Aminobenzoate → Dihydropteroate + H2O in the cytosol. Dihydropteroate synthase, encoded by folP or Klebsiella_variicola_INF345_05526 or K_pneumoniae_AR_0125_05380 or Klebsiella_pneumoniae_KSB2_9B_05209.

Pyrimidine Biosynthesis
- (S)-Dihydroorotate + NAD+ ⇌ H+ + NADH + Orotate in the cytosol. Dihydoorotic acid dehydrogenase (EC 1.3.1.14), encoded by Klebsiella_pneumoniae_INF235_04859.

Alternate Carbon, Ascorbate and Aldarate Metabolism
- 2 5 Dioxopentanoate + H2O + NADP+ ⇌ 2-Oxoglutarate + 2 H+ + NADPH in the cytosol. Ketoglutarate semialdehyde dehydrogenase, encoded by 16852_1_74_04792 or 16703_5_14_04598.

CoA Catabolism
- Dephospho-CoA + H2O → AMP + 2 H+ + Pantetheine 4'-phosphate in the cytosol. Pyrophasphatase (dephospho-CoA) (EC 3.6.1.9), encoded by mazG.

ribose phosphorylation
- D-Ribose ⇌ beta-D-Ribofuranose in the cytosol. D-ribose pyranase, encoded by rbsD or 16703_5_41_00346.

Methionine Salvage
- 2,3-diketo-5-methylthio-1-phosphopentane + H2O → 1,2-Dihydroxy-5-(methylthio)pent-1-en-3-one + Phosphate in the cytosol. Enolase-phosphatase E1 (EC 3.1.3.77), encoded by KPN_00644.

Caprolactam degradation
- 6-Hexanolide + H2O → 6-Hydroxyhexanoate in the cytosol. Epsilon-lactone hydrolase, encoded by Klebsiella_pneumoniae_KSB1_6F_04956 or KPN_03982.

Fatty acid activation
- ATP + CoA + Hexadecanoate (n-C16:0) → AMP + Palmitoyl-CoA (n-C16:0CoA) + Diphosphate in the cytosol. Fatty acid CoA ligase hexadecanoate (EC 6.2.1.3), encoded by fadD.

One carbon pool by folate
- N2-Formyl-N1-(5-phospho-D-ribosyl)glycinamide + 2 H+ + 5,6,7,8-Tetrahydrofolate → N1-(5-Phospho-D-ribosyl)glycinamide + H2O + 5,10-Methenyltetrahydrofolate in the cytosol. N2-Formyl-N1-(5-phospho-D-ribosyl)glycinamide formyltransferase, encoded by purN.
- Folate + H+ + NADPH → 7,8-Dihydrofolate + NADP+ in the cytosol. Folate reductase (EC 1.5.1.3), encoded by 16703_5_15_03285 or folA or Klebsiella_pneumoniae_KSB1_5B_05150 or Klebsiella_pneumoniae_INF102_05278 or K_pneumoniae_SB612_05444 or Klebsiella_pneumoniae_INF350_05083 or Klebsiella_pneumoniae_INF164_05185 or K_pneumoniae_AR_0117_05442 or K_pneumoniae_AR_0117_05015 or Klebsiella_pneumoniae_INF310_05437 or K_pneumoniae_MGH78578_05312.

Amino acids and related molecules
- N Formyl L methionine + H2O ⇌ Formate + L-Methionine in the cytosol. Formylmethionine deformylase (EC 3.5.1.31), encoded by Klebsiella_pneumoniae_INF237_05078.
- 3-Hydroxy-2-methylpropanoate + NAD+ ⇌ 2-Methyl-3-oxopropanoate + H+ + NADH in the cytosol. 3 hydroxyisobutyrate dehydrogenase, encoded by KPN_01605 or garR or 16703_5_22_01696 or K_africana_200023T_04818 or 16703_5_1_01275 or Klebsiella_pneumoniae_KSB2_9B_02459.

Aromatic Compounds Degradation, Gallic acid Metabolism
- Gallic acid + O2 → 2 H+ + 4-oxalomesaconate (keto form) in the cytosol. Gallic acid dioxygenase, encoded by KPN_04051.
- 4-oxalomesaconate (keto form) ⇌ 4-Carboxy-2-hydroxyhexa-2,4-dienedioate in the cytosol. 4 oxalmesaconate isomerase (EC 5.3.3.10), encoded by KPN_04047 or 16703_5_14_04513.

Ascorbate metabolism
- Alpha-D-Galactose 1-phosphate + H2O → L-Galactose + Phosphate in the cytosol. Galactose-1-phosphate phosphatase, encoded by KPN_04608.
- L-Galactose + NAD+ → L-Galactono-1,4-lactone + H+ + NADH in the cytosol. Galactose dehydrogenase, encoded by Klebsiella_pneumoniae_INF310_04524.

Metabolism of other amino acids: Glutathione metabolism
- Cys Gly + H2O → L-Cysteine + Glycine in the cytosol. Glutathione-specific gamma-glutamylcyclotransferase, encoded by 16703_5_14_04762 or Klebsiella_pneumoniae_INF231_05180 or KPN_02227.

Cyanoamino acid metabolism
- 3-Aminopropiononitrile + L-Glutamate + H+ → Gamma-Glutamyl-beta-aminopropiononitrile + H2O in the cytosol. Gamma-Glutamyl-Beta-Aminopropiononitrile Amidohydrolase, encoded by ggt or Klebsiella_variicola_INF022_05303.

Calvin cycle/Pentose phosphate pathway
- (R)-S-Lactoylglutathione ⇌ Reduced glutathione + Methylglyoxal in the cytosol. Glyoxalase I; Ni-dependent (EC 4.4.1.5), encoded by gloA or Klebsiella_pneumoniae_INF078_05277.
- ATP + D-Ribulose 5-phosphate → ADP + H+ + D-Ribulose 1,5-bisphosphate in the cytosol. Phosphoribulokinase (EC 2.7.1.19), encoded by KPN_03741.

gallate degradation II
- Gallate + O2 ⇌ 2-Pyrone-4,6-dicarboxylate + H2O in the cytosol. Gallate oxygen 3,4-oxidoreductase (decyclizing), encoded by KPN_01949 and KPN_01948.

Amino acid metabolism: Lysine biosynthesis
- L-Aspartate 4-semialdehyde + Pyruvate → (2S,4S)-4-Hydroxy-2,3,4,5-tetrahydrodipicolinate + H2O + H+ in the cytosol. 4-hydroxy-tetrahydrodipicolinate synthase, encoded by dapA or Klebsiella_pneumoniae_INF144_02506 or Klebsiella_variicola_INF022_05217.
- (2S,4S)-4-Hydroxy-2,3,4,5-tetrahydrodipicolinate + H+ + NADPH → H2O + NADP+ + 2,3,4,5-Tetrahydrodipicolinate in the cytosol. 4-hydroxy-tetrahydrodipicolinate reductase, encoded by dapB.

Nitrite metabolism
- 2 H+ + Hydroxylamine + NADH ⇌ H2O + NAD+ + Ammonium in the cytosol. Hydroxylamine reductase (EC 1.7.1.10, 1.7.99.1), encoded by KPN_00907.

Fatty acid biosynthesis
- Acetoacetyl acyl carrier protein + H+ + NADPH ⇌ 3R 3 Hydroxybutanoyl acyl carrier protein + NADP+ in the cytosol. 3R 3 Hydroxybutanoyl acyl carrier proteinNADP oxidoreductase, encoded by KPN_01694.
- ADP-L-glycero-D-manno-heptose + KDO 2 lipid A → ADP + H+ + Heptosyl kdo2 lipidA in the cytosol. heptosyltransferase I LPS core synthesis, encoded by waaC.

Terpenoid backbone biosynthesis
- Hydroxymethylglutaryl CoA C27H39N7O20P3S → Acetoacetate + Acetyl-CoA + H+ in the cytosol. Hydroxymethylglutaryl-CoA lyase (EC 4.1.3.4), encoded by 16703_7_36_05045 or K_variicola_tropicalensis_CDC4241-71_03905.

Selenocompound metabolism
- 2 H+ + 3 NADPH + Selenite → 3 H2O + 3 NADP+ + Selenide in the cytosol. Hydrogen Selenide Oxidoreductase, encoded by trxB.
- 5 Methyltetrahydropteroyltri L glutamate C25H36N8O12 + Selenohomocysteine → Tetrahydropteroyltri L glutamate C24H34N8O12 + Selenomethionine in the cytosol. 5 methyltetrahydropteroyltriglutamate homocysteine S methyltransferase, encoded by metH or metE.

Purine catabolism
- 5-Hydroxyisourate + H2O → H+ + 5-Hydroxy-2-oxo-4-ureido-2,5-dihydro-1H-imidazole-5-carboxylate in the cytosol. 5-hydroxyisourate amidohydrolase (EC 3.5.2.17), encoded by 16870_7_62_04916 or KPN_00488.
- 5-Hydroxy-2-oxo-4-ureido-2,5-dihydro-1H-imidazole-5-carboxylate + H+ → Allantoin + CO2 in the cytosol. 2 oxo 4 hydroxy 4 carboxy 5 ureidoimidazoline decarboxylase alltn S producing, encoded by KPN_01665.

Cell wall
- Chitobiose + H2O → 2 N-Acetyl-D-glucosamine in the cytosol. Hexosaminidase (EC 3.2.1.52), encoded by K_variicola_tropicalensis_CDC4241-71_00812.

Valine, leucine and isoleucine biosynthesis
- (S)-2-Acetolactate + H+ ⇌ 3-Hydroxy-3-methyl-2-oxobutanoic acid in the cytosol. Ketol-acid reductoisomerase, 3-Hydroxy-3-methyl-2-oxobutanoic acid forming, encoded by ilvC.
- 3-Hydroxy-3-methyl-2-oxobutanoic acid + NADPH ⇌ (R)-2,3-Dihydroxy-3-methylbutanoate + NADP+ in the cytosol. (R)-2,3-Dihydroxy-3-methylbutanoate:NADP+ oxidoreductase (isomerizing), encoded by ilvC.

Membrane bioenergetics
- 2 Hydroxybutyrate + NAD+ ⇌ 2-Oxobutanoate + H+ + NADH in the cytosol. L lactate dehydrogenase 2 Hydroxybutanoic acid (EC 1.1.1.27), encoded by KPN_01632.

Mannan Metabolism
- H2O + Mannobiose (beta-1,4) → 2 D-Mannose in the cytosol. Mannase, encoded by AH0360_C4PNMANXX_GTAGAGGA-AAGGAGTA_L006_04497.

mycobactin biosynthesis
- L-Lysine + NADPH + O2 ⇌ H2O + N6-Hydroxy-L-lysine + NADP+ in the cytosol. L-lysine,NADPH:oxygen oxidoreductase (6-hydroxylating), encoded by 16870_7_3_04240.

Mannitol Metabolism
- D-Mannitol + NAD+ → D-Fructose + H+ + NADH in the cytosol. Mannitol dehydrogenase (fructose) (EC 1.1.1.11, 1.1.1.67), encoded by KPN_02543.

phenylmercury acetate degradation
- H+ + Mercuriphenyl acetate → Acetate + Benzene + Mercury charged 2 in the cytosol. Organomercurial lyase, encoded by Klebsiella_pneumoniae_INF278_05201.

D-Arginine and D-ornithine metabolism
- Ornithine ⇌ H+ + D-Ornithine in the cytosol. Ornithine Racemase, encoded by Klebsiella_pneumoniae_INF116_01399.

Alanine, aspartate and glutamate metabolism
- 2-Oxosuccinamate + H2O → Ammonium + Oxaloacetate in the cytosol. 2-Oxosuccinamate amidohydrolase, encoded by Klebsiella_pneumoniae_INF357_04919.

Cofactor biosynthesis: Vitamin B12
- H+ + Precorrin 8 → Hydrogenobyrinate in the cytosol. Precorrin-8X methylmutase (EC 5.4.99.61), encoded by cbiC.

TCA cycle
- Dihydrolipoamide + NAD+ → H+ + Lipoamide + NADH in the cytosol. Pyruvate dehydrogenase (dihydrolipoamide dehydrogenase) reversible (EC 1.8.1, 1.8.1.4), encoded by lpdA or Klebsiella_pneumoniae_KSB2_1C_04030.

penicillin breakdown
- Penicillin G [extracellular space] ⇌ Penicillin G [periplasm]. Penicillin transport via outer membrane porin, encoded by phoE or ompF or ompN or ompC.

Phenylpropanoid biosynthesis
- Trans 4 Hydroxycinnamate + H+ → 4-Hydroxystyrene + CO2 in the cytosol. Phenylacrylic Acid Decarboxylase, encoded by Klebsiella_pneumoniae_kppr1.contigset_01001 or ubiX or 16703_7_12_04900.

Translation
- 2 H+ + Alpha-D-Ribose 5-phosphate + Uracil → H2O + Pseudouridine 5 phosphate C9H11N2O9P in the cytosol. Pseudouridylate synthase, encoded by KPN_02917.

Tetrahydrobiopterin
- 2-Amino-4-hydroxy-6-(erythro-1,2,3-trihydroxypropyl)dihydropteridine triphosphate ⇌ 6-Pyruvoyl-5,6,7,8-tetrahydropterin + Inorganic triphosphate in the cytosol. 6-pyruvoyltetrahydropterin synthase (EC 4.2.3.12), encoded by KPN_03120.

Raffinose Metabolism
- H2O + Raffinose → D-Fructose + Melibiose in the cytosol. Raffinose hydrolyzing enzyme (EC 3.2.1.26), encoded by K_pneumoniae_SB611_05102 or KPN_00513 or KPN_03261.

Energy Metabolism
- NADH + 2 Rubredoxin oxidized ⇌ H+ + NAD+ + 2 Rubredoxin reduced in the cytosol. Rubredoxin oxidoreductase, encoded by KPN_03366 or GCF_003965875.1_ASM396587v1_genomic_01456.

siderophore biosynthesis
- Isochorismate → Pyruvate + Salicylate in the cytosol. Salicylate synthase (EC 4.2.99.21), encoded by Klebsiella_pneumoniae_KSB1_6F_04916.

Dioxin degradation
- 2 H+ + NADH + O2 + Salicylate → Catechol + CO2 + H2O + NAD+ in the cytosol. Salicylate NADH:oxygen oxidoreductase (1-hydroxylating, decarboxylating), encoded by Klebsiella_variicola_INF154_01618.

phenazine-1-carboxylate biosynthesis
- (5S,6S)-6-Amino-5-hydroxycyclohexa-1,3-diene-1-carboxylate → (1R,6S)-6-Amino-5-oxocyclohex-2-ene-1-carboxylate in the cytosol. Trans-2,3-dihydro-3-hydroxyanthranilate isomerase, encoded by Klebsiella_variicola_KSB1_10B_03927 or KPN_01629.

Xylene degradation
- H+ + NADH + O2 + o-Toluate → 1,2-Dihydroxy-6-methylcyclohexa-3,5-dienecarboxylate + NAD+ in the cytosol. Toluate 1,2-dioxygenase, encoded by KPN_01872 and KPN_01871 and KPN_01870.

Peptidoglycan Metabolism
- D-Alanyl-D-alanine + ATP + UDP-N-acetylmuramoyl-L-alanyl-gamma-D-glutamyl-L-lysine → ADP + H+ + Phosphate + UDP-N-acetylmuramoyl-L-alanyl-gamma-D-glutamyl-L-lysyl-D-alanyl-D-alanine in the cytosol. UDP-N-acetylmuramoyl-L-alanyl-D-glutamyl-L-lysyl-D-alanyl-D-alanine synthetase (gamma-glutamate) (EC 6.3.2.10), encoded by murF.

Pyrimidine catabolism
- N-Carbamoyl-beta-alanine + H2O + 2 H+ → Beta-Alanine + CO2 + Ammonium in the cytosol. B-ureidopropionase (EC 3.5.1.6), encoded by KPN_00569 or 16852_1_74_04793 or Klebsiella_pneumoniae_INF223_05044.

Ubiquinone Biosynthesis
- 2-Octaprenyl-6-methoxy-1,4-benzoquinone + S-Adenosyl-L-methionine → 2-Octaprenyl-3-methyl-6-methoxy-1,4-benzoquinone + S-Adenosyl-L-homocysteine + H+ in the cytosol. URFGTT (EC 2.1.1.163, 2.1.1.201), encoded by ubiE.